NAD salvage pathway II (PNC IV cycle) in Betaproteobacteria bacterium
Subsystem of Betaproteobacteria_bacterium (AuReMe/HoloInteract), a genome-scale metabolic model of Betaproteobacteria bacterium. It holds 4 reactions and 3 genes.

- NAD+ + H2O => AMP + β-nicotinamide D-ribonucleotide + 2 H+ in the cytosol. NAD(+) diphosphatase, encoded by IPN24_09100.
- β-nicotinate D-ribonucleotide + ATP + H+ => nicotinate adenine dinucleotide + diphosphate in the cytosol. nicotinate-nucleotide adenylyltransferase, encoded by IPN24_06845.
- ATP + nicotinate adenine dinucleotide + L-glutamine + H2O => H+ + L-glutamate + AMP + diphosphate + NAD+ in the cytosol. NAD+ synthase, encoded by IPN24_14515.
- ammonium + ATP + nicotinate adenine dinucleotide => H+ + AMP + diphosphate + NAD+ in the cytosol. NAD+ synthase, encoded by IPN24_14515.

Genes: IPN24_14515, IPN24_09100, IPN24_06845